One subsystem of Enterobacter-Hormaechei (paromita98/RECONSTRUCTION-OF-GENOME-SCALE-METABOLIC-MODEL), a genome-scale metabolic model of Enterobacter hormaechei: 65 reactions and 4 genes.

- CoA + 3-Oxoadipyl-CoA → Acetyl-CoA + Succinyl-CoA in the cytosol. Succinyl-CoA:acetyl-CoA C-acyltransferase (EC 2.3.1.16), encoded by NZ_CP035385_1_2227437_2228636 or NZ_CP035385_1_3798799_3797633.
- Acetyl-CoA + Propionyl-CoA ⇌ CoA + 2-Methylacetoacetyl-CoA in the cytosol. acetyl-CoA:propanoyl-CoA 2-C-acetyltransferase (EC 2.3.1.16), encoded by NZ_CP035385_1_2227437_2228636 or NZ_CP035385_1_3798799_3797633.
- Acetyl-CoA + Butyryl-CoA ⇌ CoA + 3-Oxohexanoyl-CoA in the cytosol. butanoyl-CoA:acetyl-CoA C-butanoyltransferase (EC 2.3.1.16, 2.3.1.9), encoded by NZ_CP035385_1_2227437_2228636 or NZ_CP035385_1_3798799_3797633.
- NAD + (S)-Hydroxyhexanoyl-CoA ⇌ H+ + NADH + 3-Oxohexanoyl-CoA in the cytosol. (S)-Hydroxyhexanoyl-CoA:NAD+ oxidoreductase (EC 1.1.1.35), encoded by NZ_CP035385_1_3338516_3336381 or NZ_CP035385_1_4609742_4611928.
- Acetyl-CoA + Octanoyl-CoA ⇌ CoA + 3-Oxodecanoyl-CoA in the cytosol. Octanoyl-CoA:acetyl-CoA C-acyltransferase (EC 2.3.1.16), encoded by NZ_CP035385_1_2227437_2228636 or NZ_CP035385_1_3798799_3797633.
- NAD + (S)-Hydroxydecanoyl-CoA ⇌ H+ + NADH + 3-Oxodecanoyl-CoA in the cytosol. (S)-Hydroxydecanoyl-CoA:NAD+ oxidoreductase (EC 1.1.1.35), encoded by NZ_CP035385_1_3338516_3336381 or NZ_CP035385_1_4609742_4611928.
- Acetyl-CoA + Myristoyl-CoA ⇌ CoA + 3-Oxopalmitoyl-CoA in the cytosol. myristoyl-CoA:acetylCoA C-myristoyltransferase (EC 2.3.1.16), encoded by NZ_CP035385_1_2227437_2228636 or NZ_CP035385_1_3798799_3797633.
- NAD + (S)-3-Hydroxyhexadecanoyl-CoA ⇌ H+ + NADH + 3-Oxopalmitoyl-CoA in the cytosol. (S)-3-Hydroxyhexadecanoyl-CoA:NAD+ oxidoreductase (EC 1.1.1.35), encoded by NZ_CP035385_1_3338516_3336381 or NZ_CP035385_1_4609742_4611928.
- Acetyl-CoA + Decanoyl-CoA ⇌ CoA + 3-Oxododecanoyl-CoA in the cytosol. Decanoyl-CoA:acetyl-CoA C-acyltransferase (EC 2.3.1.16), encoded by NZ_CP035385_1_2227437_2228636 or NZ_CP035385_1_3798799_3797633.
- NAD + (S)-3-Hydroxydodecanoyl-CoA ⇌ H+ + NADH + 3-Oxododecanoyl-CoA in the cytosol. (S)-3-Hydroxydodecanoyl-CoA:NAD+ oxidoreductase (EC 1.1.1.35), encoded by NZ_CP035385_1_3338516_3336381 or NZ_CP035385_1_4609742_4611928.
- Acetyl-CoA + Hexanoyl-CoA ⇌ CoA + 3-Oxooctanoyl-CoA in the cytosol. Hexanoyl-CoA:acetyl-CoA C-acyltransferase (EC 2.3.1.16), encoded by NZ_CP035385_1_2227437_2228636 or NZ_CP035385_1_3798799_3797633.
- NAD + (S)-Hydroxyoctanoyl-CoA ⇌ H+ + NADH + 3-Oxooctanoyl-CoA in the cytosol. (S)-Hydroxyoctanoyl-CoA:NAD+ oxidoreductase (EC 1.1.1.35), encoded by NZ_CP035385_1_3338516_3336381 or NZ_CP035385_1_4609742_4611928.
- CoA + Benzoyl acetyl-CoA ⇌ H+ + Acetyl-CoA + Benzoyl-CoA in the cytosol. rxn03796 (EC 2.3.1.16), encoded by NZ_CP035385_1_2227437_2228636 or NZ_CP035385_1_3798799_3797633.
- Acetyl-CoA + Acyl-CoA ⇌ CoA + 3-Oxoacyl-CoA in the cytosol. Acyl-CoA:acetyl-CoA C-acyltransferase (EC 2.3.1.16), encoded by NZ_CP035385_1_2227437_2228636 or NZ_CP035385_1_3798799_3797633.
- NAD + (S)-3-Hydroxyacyl-CoA ⇌ H+ + NADH + 3-Oxoacyl-CoA in the cytosol. (3S)-3-Hydroxyacyl-CoA:NAD+ oxidoreductase (EC 1.1.1.35), encoded by NZ_CP035385_1_3338516_3336381 or NZ_CP035385_1_4609742_4611928.
- Acetyl-CoA + Lauroyl-CoA ⇌ CoA + 3-Oxotetradecanoyl-CoA in the cytosol. Lauroyl-CoA:acetyl-CoA C-acyltransferase (EC 2.3.1.16), encoded by NZ_CP035385_1_2227437_2228636 or NZ_CP035385_1_3798799_3797633.
- H+ + NADH + 3-Oxotetradecanoyl-CoA → NAD + (S)-3-Hydroxytetradecanoyl-CoA in the cytosol. (S)-3-Hydroxytetradecanoyl-CoA:NAD+ oxidoreductase (EC 1.1.1.35), encoded by NZ_CP035385_1_3338516_3336381 or NZ_CP035385_1_4609742_4611928.
- (S)-3-Hydroxytetradecanoyl-CoA ⇌ H2O + (2E)-Tetradecenoyl-CoA in the cytosol. (S)-3-Hydroxytetradecanoyl-CoA hydro-lyase (EC 4.2.1.17), encoded by NZ_CP035385_1_3338516_3336381 or NZ_CP035385_1_4609742_4611928.
- Acetyl-CoA + OPC6-CoA ⇌ CoA + 3-Oxo-OPC8-CoA in the cytosol. rxn07681 (EC 2.3.1.16), encoded by NZ_CP035385_1_2227437_2228636 or NZ_CP035385_1_3798799_3797633.
- NAD + 3-Hydroxy-OPC8-CoA ⇌ H+ + NADH + 3-Oxo-OPC8-CoA in the cytosol. rxn07680 (EC 1.1.1.35), encoded by NZ_CP035385_1_3338516_3336381 or NZ_CP035385_1_4609742_4611928.
- Acetyl-CoA + OPC4-CoA ⇌ CoA + 3-Oxo-OPC6-CoA in the cytosol. rxn07685 (EC 2.3.1.16), encoded by NZ_CP035385_1_2227437_2228636 or NZ_CP035385_1_3798799_3797633.
- NAD + 3-Hydroxy-OPC6-CoA ⇌ H+ + NADH + 3-Oxo-OPC6-CoA in the cytosol. rxn07684 (EC 1.1.1.35), encoded by NZ_CP035385_1_3338516_3336381 or NZ_CP035385_1_4609742_4611928.
- Acetyl-CoA + (+)-7-Isojasmonic acid CoA ⇌ CoA + 3-Oxo-OPC4-CoA in the cytosol. rxn07689 (EC 2.3.1.16), encoded by NZ_CP035385_1_2227437_2228636 or NZ_CP035385_1_3798799_3797633.
- NAD + 3-Hydroxy-OPC4-CoA ⇌ H+ + NADH + 3-Oxo-OPC4-CoA in the cytosol. rxn07688 (EC 1.1.1.35), encoded by NZ_CP035385_1_3338516_3336381 or NZ_CP035385_1_4609742_4611928.
- Acetyl-CoA + (4Z,7Z,10Z,13Z,16Z,19Z)-Docosahexaenoyl-CoA ⇌ CoA + (6Z,9Z,12Z,15Z,18Z,21Z)-3-Oxotetracosahexa-6,9,12,15,18,21-enoyl-CoA in the cytosol. rxn07727 (EC 2.3.1.16), encoded by NZ_CP035385_1_2227437_2228636 or NZ_CP035385_1_3798799_3797633.
- Acetyl-CoA + (4Z,7Z,10Z,13Z,16Z)-Docosapentaenoyl-CoA ⇌ CoA + (6Z,9Z,12Z,15Z,18Z)-3-Oxotetracosapenta-6,9,12,15,18-enoyl-CoA in the cytosol. rxn07743 (EC 2.3.1.16), encoded by NZ_CP035385_1_2227437_2228636 or NZ_CP035385_1_3798799_3797633.
- CoA + 7-Methyl-3-oxo-6-octenoyl-CoA ⇌ Acetyl-CoA + 5-Methylhex-4-enoyl-CoA in the cytosol. 7-methyl-3-oxo-6-octenoyl-CoA:acetyl-CoA C-acyltransferase (EC 2.3.1.16), encoded by NZ_CP035385_1_2227437_2228636 or NZ_CP035385_1_3798799_3797633.
- CoA + 5-Methyl-3-oxo-4-hexenoyl-CoA ⇌ H+ + Acetyl-CoA + Dimethylacryloyl-CoA in the cytosol. 3-methylcrotonyl-CoA:acetyl-CoA C-acyltransferase (EC 2.3.1.16), encoded by NZ_CP035385_1_2227437_2228636 or NZ_CP035385_1_3798799_3797633.
- 3-Hydroxyisovaleryl-CoA ⇌ H2O + H+ + Dimethylacryloyl-CoA in the cytosol. 3-Hydroxyisopentyl-CoA hydro-lyase (EC 4.2.1.17), encoded by NZ_CP035385_1_3338516_3336381 or NZ_CP035385_1_4609742_4611928.
- NAD + (S)-3-Hydroxybutyryl-CoA ⇌ H+ + NADH + Acetoacetyl-CoA in the cytosol. (S)-3-Hydroxybutanoyl-CoA:NAD+ oxidoreductase (EC 1.1.1.35), encoded by NZ_CP035385_1_3338516_3336381 or NZ_CP035385_1_4609742_4611928.
- 3-Hydroxypropanoyl-CoA ⇌ H2O + Acrylyl-CoA in the cytosol. 3-Hydroxypropionyl-CoA hydro-lyase (EC 4.2.1.17), encoded by NZ_CP035385_1_3338516_3336381 or NZ_CP035385_1_4609742_4611928.
- (S)-3-Hydroxydodecanoyl-CoA ⇌ H2O + (2E)-Dodecenoyl-CoA in the cytosol. (S)-3-Hydroxydodecanoyl-CoA hydro-lyase (EC 4.2.1.17), encoded by NZ_CP035385_1_3338516_3336381 or NZ_CP035385_1_4609742_4611928.
- 2-methyl-3-hydroxy-butyryl-CoA ⇌ H2O + Tiglyl-CoA in the cytosol. (2S,3S)-3-Hydroxy-2-methylbutanoyl-CoA hydro-liase (EC 4.2.1.17), encoded by NZ_CP035385_1_3338516_3336381 or NZ_CP035385_1_4609742_4611928.
- H2O + H+ + Tiglyl-CoA ⇌ 3-Hydroxy-2-methyl-butyryl-CoA in the cytosol. Enoyl-CoA-hydratase-1 (EC 4.2.1.17), encoded by NZ_CP035385_1_3338516_3336381 or NZ_CP035385_1_4609742_4611928.
- H2O + Methacrylyl-CoA ⇌ (S)-3-Hydroxyisobutyryl-CoA in the cytosol. (S)-3-Hydroxyisobutyryl-CoA hydro-lyase (EC 4.2.1.17), encoded by NZ_CP035385_1_3338516_3336381 or NZ_CP035385_1_4609742_4611928.
- (S)-3-Hydroxyhexadecanoyl-CoA ⇌ H2O + (2E)-Hexadecenoyl-CoA in the cytosol. (S)-3-Hydroxyhexadecanoyl-CoA hydro-lyase (EC 4.2.1.17), encoded by NZ_CP035385_1_3338516_3336381 or NZ_CP035385_1_4609742_4611928.
- (S)-Hydroxydecanoyl-CoA ⇌ H2O + (2E)-Decenoyl-CoA in the cytosol. (S)-Hydroxydecanoyl-CoA hydro-lyase (EC 4.2.1.17), encoded by NZ_CP035385_1_3338516_3336381 or NZ_CP035385_1_4609742_4611928.
- (S)-Hydroxyoctanoyl-CoA ⇌ H2O + (2E)-Octenoyl-CoA in the cytosol. (S)-Hydroxyoctanoyl-CoA hydro-lyase (EC 4.2.1.17), encoded by NZ_CP035385_1_3338516_3336381 or NZ_CP035385_1_4609742_4611928.
- (S)-Hydroxyhexanoyl-CoA ⇌ H2O + (2E)-Hexenoyl-CoA in the cytosol. (S)-Hydroxyhexanoyl-CoA hydro-lyase (EC 4.2.1.17), encoded by NZ_CP035385_1_3338516_3336381 or NZ_CP035385_1_4609742_4611928.
- NAD + 3alpha,7alpha,24-Trihydroxy-5beta-cholestanoyl-CoA ⇌ H+ + NADH + 3alpha,7alpha-Dihydroxy-5beta-24-oxocholestanoyl-CoA in the cytosol. 3alpha,7alpha,24-trihydroxy-5beta-cholestanoyl-CoA:NAD+ oxidoreductase (EC 1.1.1.35), encoded by NZ_CP035385_1_3338516_3336381 or NZ_CP035385_1_4609742_4611928.
- CoA + 3alpha,7alpha-Dihydroxy-5beta-24-oxocholestanoyl-CoA → Propionyl-CoA + Chenodeoxyglycocholoyl-CoA in the cytosol. acetyl-CoA C-acyltransferase, putative / 3-ketoacyl-CoA thiolase, putative (EC 2.3.1.16), encoded by NZ_CP035385_1_2227437_2228636 or NZ_CP035385_1_3798799_3797633.
- NAD + 3alpha,7alpha,12alpha,24-Tetrahydroxy-5beta-cholestanoyl-CoA ⇌ H+ + NADH + 3alpha,7alpha,12alpha-Trihydroxy-5beta-24-oxocholestanoyl-CoA in the cytosol. 3alpha,7alpha,12alpha,24-tetrahydroxy-5beta-cholestanoyl-CoA:NAD+ oxidoreductase (EC 1.1.1.35), encoded by NZ_CP035385_1_3338516_3336381 or NZ_CP035385_1_4609742_4611928.
- NAD + (24R,25R)-3alpha,7alpha,12alpha,24-Tetrahydroxy-5beta-cholestan-26- oyl-CoA ⇌ H+ + NADH + 3alpha,7alpha,12alpha-Trihydroxy-5beta-24-oxocholestanoyl-CoA in the cytosol. 3alpha,7alpha,12alpha,24-tetrahydroxy-5beta-cholestanoyl-CoA:NAD+ oxidoreductase (EC 1.1.1.35), encoded by NZ_CP035385_1_3338516_3336381 or NZ_CP035385_1_4609742_4611928.
- NAD + (Hydroxymethylphenyl)succinyl-CoA ⇌ H+ + NADH + Benzoylsuccinyl-CoA in the cytosol. (3S)-3-Hydroxyacyl-CoA:NAD+ oxidoreductase (EC 1.1.1.35), encoded by NZ_CP035385_1_3338516_3336381 or NZ_CP035385_1_4609742_4611928.
- H2O + cis-2-Methyl-5-isopropylhexa-2,5-dienoyl-CoA ⇌ 3-Hydroxy-2,6-dimethyl-5-methylene-heptanoyl-CoA in the cytosol. cis-2-Methyl-5-isopropylhexa-2,5-dienoyl-CoA hydro-lyase (EC 4.2.1.17), encoded by NZ_CP035385_1_3338516_3336381 or NZ_CP035385_1_4609742_4611928.
- H2O + trans-2-Methyl-5-isopropylhexa-2,5-dienoyl-CoA ⇌ 3-Hydroxy-2,6-dimethyl-5-methylene-heptanoyl-CoA in the cytosol. trans-2-Methyl-5-isopropylhexa-2,5-dienoyl-CoA hydro-lyase (EC 4.2.1.17), encoded by NZ_CP035385_1_3338516_3336381 or NZ_CP035385_1_4609742_4611928.
- H+ + NADH + 3-Oxoadipyl-CoA → NAD + (3S)-3-Hydroxyadipyl-CoA in the cytosol. (S)-3-hydroxyacyl-CoA:NAD+ oxidoreductase (EC 1.1.1.35), encoded by NZ_CP035385_1_3338516_3336381 or NZ_CP035385_1_4609742_4611928.
- H2O + 5-Carboxy-2-pentenoyl-CoA ⇌ H+ + (3S)-3-Hydroxyadipyl-CoA in the cytosol. (3S)-3-hydroxyacyl-CoA hydro-lyase (EC 4.2.1.17), encoded by NZ_CP035385_1_3338516_3336381 or NZ_CP035385_1_4609742_4611928.
- (S)-3-Hydroxyacyl-CoA ⇌ H2O + trans-2-Enoyl-CoA in the cytosol. (3S)-3-Hydroxyacyl-CoA hydro-lyase (EC 4.2.1.17), encoded by NZ_CP035385_1_3338516_3336381 or NZ_CP035385_1_4609742_4611928.
- (R)-3-Hydroxyacyl-CoA ⇌ H2O + cis-2,3-Dehydroacyl-CoA in the cytosol. (3R)-3-Hydroxyacyl-CoA hydro-lyase (EC 4.2.1.17), encoded by NZ_CP035385_1_3338516_3336381 or NZ_CP035385_1_4609742_4611928.
- 3-Hydroxy-OPC8-CoA ⇌ H2O + trans-2-Enoyl-OPC8-CoA in the cytosol. rxn07679 (EC 4.2.1.17), encoded by NZ_CP035385_1_3338516_3336381 or NZ_CP035385_1_4609742_4611928.
- 3-Hydroxy-OPC6-CoA ⇌ H2O + trans-2-Enoyl-OPC6-CoA in the cytosol. rxn07683 (EC 4.2.1.17), encoded by NZ_CP035385_1_3338516_3336381 or NZ_CP035385_1_4609742_4611928.
- 3-Hydroxy-OPC4-CoA ⇌ H2O + trans-2-Enoyl-OPC4-CoA in the cytosol. rxn07687 (EC 4.2.1.17), encoded by NZ_CP035385_1_3338516_3336381 or NZ_CP035385_1_4609742_4611928.
- H2O + (2E)-5-Methylhexa-2,4-dienoyl-CoA ⇌ 3-Hydroxy-5-methylhex-4-enoyl-CoA in the cytosol. 3-hydroxy-5-methylhex-4-enoyl-CoA hydro-lyase (EC 4.2.1.17), encoded by NZ_CP035385_1_3338516_3336381 or NZ_CP035385_1_4609742_4611928.
- NAD + 3-Hydroxy-5-methylhex-4-enoyl-CoA ⇌ H+ + NADH + 5-Methyl-3-oxo-4-hexenoyl-CoA in the cytosol. 3-hydroxy-5-methylhex-4-enoyl-CoA:NAD+ oxidoreductase (EC 1.1.1.35), encoded by NZ_CP035385_1_3338516_3336381 or NZ_CP035385_1_4609742_4611928.
- (S)-3-Hydroxyoctadecanoyl-CoA ⇌ H2O + (2E)-Octadecenoyl-CoA in the cytosol. 3-hydroxyacyl-CoA dehydratase (3-hydroxyoctadecanoyl-CoA) (EC 4.2.1.17), encoded by NZ_CP035385_1_3338516_3336381 or NZ_CP035385_1_4609742_4611928.
- NAD + (S)-3-Hydroxyoctadecanoyl-CoA → H+ + NADH + 3-Oxostearoyl-CoA in the cytosol. 3-hydroxyacyl-CoA dehydrogenase (3-oxooctadecanoyl-CoA) (EC 1.1.1.35), encoded by NZ_CP035385_1_3338516_3336381 or NZ_CP035385_1_4609742_4611928.
- CoA + 3-Oxostearoyl-CoA → H+ + Acetyl-CoA + Palmitoyl-CoA in the cytosol. 3-ketoacyl-CoA thiolase (EC 2.3.1.16), encoded by NZ_CP035385_1_2227437_2228636 or NZ_CP035385_1_3798799_3797633.
- O2 + Palmitoyl-CoA → H2O2 + (2E)-Hexadecenoyl-CoA in the cytosol. acyl-CoA oxidase (hexadecanoyl-CoA), peroxisomal (EC 1.3.3.6), no gene assigned.
- H+ + O2 + strcoa → H2O2 + (2E)-Octadecenoyl-CoA in the cytosol. acyl-CoA oxidase (octadecanoyl-CoA), peroxisomal (EC 1.3.3.6), no gene assigned.
- O2 + Myristoyl-CoA → H2O2 + (2E)-Tetradecenoyl-CoA in the cytosol. acyl-CoA oxidase (EC 1.3.3.6), no gene assigned.
- O2 + Lauroyl-CoA → H2O2 + (2E)-Dodecenoyl-CoA in the cytosol. acyl-CoA oxidase (dodecanoyl-CoA), peroxisomal (EC 1.3.3.6), no gene assigned.
- O2 + Decanoyl-CoA → H2O2 + (2E)-Decenoyl-CoA in the cytosol. acyl-CoA oxidase (decanoyl-CoA), peroxisomal (EC 1.3.3.6), no gene assigned.
- H2O + H+ + Methacrylyl-CoA ⇌ 3-Hydroxyisobutyryl-CoA in the cytosol. Enoyl-CoA hydratase (EC 4.2.1.17), encoded by NZ_CP035385_1_3338516_3336381 or NZ_CP035385_1_4609742_4611928.
- NAD + (2R)-3-hydroxy-2-methylpropanoate ⇌ H+ + NADH + (2S)-2-methyl-3-oxopropanoate in the cytosol. 3-Hydroxy-2-methylpropanoate:NAD+ oxidoreductase (EC 1.1.1.35), encoded by NZ_CP035385_1_3338516_3336381 or NZ_CP035385_1_4609742_4611928.

Subsystem: fatty acid beta-oxidation VI (peroxisome)